One subsystem of 1313.39228 (emmamglass/PATHGENN), a genome-scale metabolic model of an organism or community that the file does not name: 13 reactions and 20 genes.
The model file names no subsystems; reactions are grouped by the subsystem or pathway that their identifiers have in BiGG, VMH, KEGG or MetaCyc, so a group may be only a fragment of its pathway.
Identifiers like spp:SPP_1204 are KEGG genes, often of other species, which seem to stand in for this genome's matching genes.

1. dihydrolipoylprotein:NAD+ oxidoreductase, EC 1.8.1.4
   Dihydrolipolprotein + NAD <=> Lipoylprotein + NADH + H+  (cytosol)
   Genes: spp:SPP_1204

2. L-O-Phosphoserine phosphohydrolase, EC 3.1.3.3
   phosphoserine + H2O => Phosphate + L-Serine  (cytosol)
   Genes: snp:SPAP_1068 or obj:EIO64_02585 or ddl:Desdi_2064

3. L-Serine Ammonia-Lyase, EC 4.2.1.13, 4.3.1.17, 4.3.1.19
   L-Serine => NH3 + Pyruvate  (cytosol)
   Genes: spv:SPH_0205 or spn:SP_0450 or spn:SP_0106

4. Tryptophan Synthase, EC 4.2.1.20
   L-Serine + Indoleglycerol phosphate <=> H2O + L-Tryptophan + Glyceraldehyde3-phosphate  (cytosol)
   Genes: spw:SPCG_1796 or snv:SPNINV200_16380

5. 5,10-Methylenetetrahydrofolate:glycine hydroxymethyltransferase, EC 2.1.2.1
   L-Serine + Tetrahydrofolate <=> H2O + Glycine + 5-10-Methylenetetrahydrofolate  (cytosol)
   Genes: snu:SPNA45_01319 or fnc:HMPREF0946_01282

6. Homoserine Dehydrogenase, EC 1.1.1.3
   L-Homoserine + NAD <=> NADH + H+ + L-Aspartate4-semialdehyde  (cytosol)
   Genes: snb:SP670_0935

7. Aspartate-Semialdehyde Dehydrogenase, EC 1.2.1.11
   4-Phospho-L-aspartate + NADPH + H+ <=> L-Aspartate4-semialdehyde + NADP + Phosphate  (cytosol)
   Genes: std:SPPN_05085 or kci:CKCE_0405

8. Homoserine Dehydrogenase, EC 1.1.1.3
   NADP + L-Homoserine <=> NADPH + H+ + L-Aspartate4-semialdehyde  (cytosol)
   Genes: snb:SP670_0935

9. ATP:L-homoserine O-phosphotransferase, EC 2.7.1.39
   ATP + L-Homoserine => O-Phospho-L-homoserine + ADP + H+  (cytosol)
   Genes: spn:SP_1360 or snu:SPNA45_00843

10. O-Phospho-L-homoserine phospho-lyase (adding water), EC 4.2.3.1, 4.2.99.2
   H2O + O-Phospho-L-homoserine => Phosphate + L-Threonine  (cytosol)
   Genes: spd:SPD_1877

11. L-serine dehydratase, EC 4.3.1.19
   L-Threonine => NH3 + 2-Oxobutyrate  (cytosol)
   Genes: spn:SP_0450

12. Aspartate Kinase, EC 2.7.2.4
   ATP + L-Aspartate <=> ADP + 4-Phospho-L-aspartate  (cytosol)
   Genes: snx:SPNOXC04010

13. R09800, EC 3.5.4.44
   Ectoine + H2O <=> (2S)-2-acetamido-4-aminobutanoate  (cytosol)
   Genes: palg:HFP57_02005 or ble:BleG1_4014

Genes: spv:SPH_0205, spn:SP_0450, spn:SP_0106, spw:SPCG_1796, snv:SPNINV200_16380, std:SPPN_05085, kci:CKCE_0405, snu:SPNA45_01319, fnc:HMPREF0946_01282, spp:SPP_1204, snp:SPAP_1068, obj:EIO64_02585, ddl:Desdi_2064, snb:SP670_0935, spn:SP_1360, snu:SPNA45_00843, snx:SPNOXC04010, spd:SPD_1877, palg:HFP57_02005, ble:BleG1_4014

Subsystem: Glycine, serine and threonine metabolism